Pathway: Metabolic pathways - Comamonas odontotermitis (part 4 of 8)
KEGG pathway codo01100
Organism: Comamonas odontotermitis (Prokaryotes > Bacteria > Betaproteobacteria > Comamonas)
The steps and any description are KEGG's general ones. This genome's genes are matched to them by orthology.

KDO2-lipid A biosynthesis, Raetz pathway, LpxL-LpxM type (module M00060, partly present)
(3) UDP-3-O-(3-hydroxytetradecanoyl)-D-glucosamine <=> UDP-2,3-bis(3-hydroxytetradecanoyl)glucosamine. UDP-3-O-(3-hydroxytetradecanoyl)-D-glucosamine + (3R)-3-Hydroxytetradecanoyl-[acyl-carrier protein] <=> UDP-2,3-bis(3-hydroxytetradecanoyl)glucosamine + Acyl-carrier protein (R04550, EC 2.3.1.191). Catalysed by UDP-3-O-[3-hydroxymyristoyl] glucosamine N-acyltransferase: lpxD (LAD35_14110).
(4) UDP-2,3-bis(3-hydroxytetradecanoyl)glucosamine <=> Lipid X. UDP-2,3-bis(3-hydroxytetradecanoyl)glucosamine + H2O <=> UMP + Lipid X (R04549, EC 3.6.1.54). Catalysed by UDP-2,3-diacylglucosamine hydrolase: LAD35_13095.
(5) UDP-2,3-bis(3-hydroxytetradecanoyl)glucosamine + Lipid X <=> Lipid A disaccharide. UDP-2,3-bis(3-hydroxytetradecanoyl)glucosamine + Lipid X <=> UDP + Lipid A disaccharide (R04606, EC 2.4.1.182). Catalysed by lipid-A-disaccharide synthase: lpxB (LAD35_14095).
(6) Lipid A disaccharide <=> 2,3,2'3'-Tetrakis(3-hydroxytetradecanoyl)-D-glucosaminyl-1,6-beta-D-glucosamine 1,4'-bisphosphate. ATP + Lipid A disaccharide <=> ADP + 2,3,2'3'-Tetrakis(3-hydroxytetradecanoyl)-D-glucosaminyl-1,6-beta-D-glucosamine 1,4'-bisphosphate (R04657, EC 2.7.1.130). Catalysed by tetraacyldisaccharide 4'-kinase: lpxK (LAD35_13465).
(7) 2,3,2'3'-Tetrakis(3-hydroxytetradecanoyl)-D-glucosaminyl-1,6-beta-D-glucosamine 1,4'-bisphosphate <=> 3-Deoxy-D-manno-octulosonyl-lipid IV(A). 2,3,2'3'-Tetrakis(3-hydroxytetradecanoyl)-D-glucosaminyl-1,6-beta-D-glucosamine 1,4'-bisphosphate + CMP-3-deoxy-D-manno-octulosonate <=> 3-Deoxy-D-manno-octulosonyl-lipid IV(A) + CMP (R04658, EC 2.4.99.12). Catalysed by 3-deoxy-D-manno-octulosonic-acid transferase: LAD35_09555.
(8) 3-Deoxy-D-manno-octulosonyl-lipid IV(A) <=> KDO2-lipid IVA. 3-Deoxy-D-manno-octulosonyl-lipid IV(A) + CMP-3-deoxy-D-manno-octulosonate <=> KDO2-lipid IVA + CMP (R05074, EC 2.4.99.13). Catalysed by 3-deoxy-D-manno-octulosonic-acid transferase: LAD35_09555.
(9) KDO2-lipid IVA <=> Lauroyl-KDO2-lipid IV(A). Dodecanoyl-[acyl-carrier protein] + KDO2-lipid IVA <=> Lauroyl-KDO2-lipid IV(A) + Acyl-carrier protein (R05146, EC 2.3.1.241). Catalysed by Kdo2-lipid IVA lauroyltransferase/acyltransferase: LAD35_17625, LAD35_17630.
(10) Lauroyl-KDO2-lipid IV(A) <=> KDO2-lipid A. Reaction R05075. No gene is listed for this step.

Pentose phosphate pathway (Pentose phosphate cycle) (module M00004, partly present)
(1) beta-D-Glucose 6-phosphate <=> D-Glucono-1,5-lactone 6-phosphate. beta-D-Glucose 6-phosphate + NADP+ <=> D-Glucono-1,5-lactone 6-phosphate + NADPH + H+ (R02736, EC 1.1.1.363, 1.1.1.49). Catalysed by glucose-6-phosphate 1-dehydrogenase: zwf (LAD35_17815). Alternatively: beta-D-Glucose 6-phosphate + NAD+ <=> D-Glucono-1,5-lactone 6-phosphate + NADH + H+ (R10907, EC 1.1.1.363). Catalysed by glucose-6-phosphate 1-dehydrogenase: zwf.
(2) D-Glucono-1,5-lactone 6-phosphate <=> 6-Phospho-D-gluconate. Reaction R02035. No gene is listed for this step.
(3) 6-Phospho-D-gluconate <=> D-Ribulose 5-phosphate. Reaction R01528 or R10221. No gene is listed for this step.
(4) D-Ribulose 5-phosphate <=> D-Xylulose 5-phosphate. Reaction R01529 (rpe), as in step 4 of module M00007.
(5) From the product of step 3: D-Ribulose 5-phosphate <=> D-Ribose 5-phosphate. Reaction R01056 (rpiA), as in step 5 of module M00007.
(6) D-Ribose 5-phosphate + D-Xylulose 5-phosphate <=> Sedoheptulose 7-phosphate + D-Glyceraldehyde 3-phosphate. Reaction R01641 (tkt), as in step 3 of module M00007.
(7) Sedoheptulose 7-phosphate + D-Glyceraldehyde 3-phosphate <=> D-Erythrose 4-phosphate + D-Fructose 6-phosphate. Reaction R08575 (tal), as in step 2 of module M00007.
(8) D-Erythrose 4-phosphate + D-Xylulose 5-phosphate <=> D-Fructose 6-phosphate + D-Glyceraldehyde 3-phosphate. Reaction R01067 (tkt), as in step 1 of module M00007.
(9) D-Fructose 6-phosphate <=> alpha-D-Glucose 6-phosphate. alpha-D-Glucose 6-phosphate <=> D-Fructose 6-phosphate (R13199, EC 5.3.1.9). Catalysed by glucose-6-phosphate isomerase: pgi (LAD35_17790).
(10) alpha-D-Glucose 6-phosphate <=> beta-D-Glucose 6-phosphate (R02739, EC 5.1.3.15, 5.3.1.9). Catalysed by glucose-6-phosphate 1-epimerase: LAD35_18435; glucose-6-phosphate isomerase: pgi.

Methionine biosynthesis, aspartate => homoserine => methionine (module M00017, partly present)
(1) L-Aspartate <=> 4-Phospho-L-aspartate. Reaction R00480 (LAD35_13055), as in step 1 of module M00016.
(2) 4-Phospho-L-aspartate <=> L-Aspartate 4-semialdehyde. Reaction R02291 (asd), as in step 2 of module M00016.
(3) L-Aspartate 4-semialdehyde <=> L-Homoserine. Reaction R01773 (LAD35_04660), as in step 3 of module M00018. Alternatively: Reaction R01775 (LAD35_04660), as in step 3 of module M00018.
(4) L-Homoserine <=> O-Succinyl-L-homoserine. Succinyl-CoA + L-Homoserine <=> CoA + O-Succinyl-L-homoserine (R01777, EC 2.3.1.46). Catalysed by homoserine O-acetyltransferase/O-succinyltransferase: LAD35_20105.
(5) O-Succinyl-L-homoserine <=> L-Cystathionine. Reaction R03260. No gene is listed for this step.
(6) From the product of step 3: L-Homoserine <=> O-Phospho-L-homoserine. Reaction R01771 (LAD35_16340), as in step 4 of module M00018.
(7) O-Phospho-L-homoserine <=> L-Cystathionine. Reaction R13363. No gene is listed for this step.
(8) L-Cystathionine <=> L-Homocysteine. L-Cystathionine + H2O <=> L-Homocysteine + Ammonia + Pyruvate (R01286, EC 4.4.1.13). Catalysed by cysteine-S-conjugate beta-lyase: LAD35_13135.
(9) L-Homocysteine <=> L-Methionine. 5-Methyltetrahydrofolate + L-Homocysteine <=> Tetrahydrofolate + L-Methionine (R00946, EC 2.1.1.13). Catalysed by 5-methyltetrahydrofolate--homocysteine methyltransferase: LAD35_00725, metH (LAD35_01045). Alternatively: 5-Methyltetrahydropteroyltri-L-glutamate + L-Homocysteine <=> Tetrahydropteroyltri-L-glutamate + L-Methionine (R04405, EC 2.1.1.14). Catalysed by 5-methyltetrahydropteroyltriglutamate--homocysteine methyltransferase: metE (LAD35_07830).

Reductive citrate cycle (Arnon-Buchanan cycle) (module M00173, partly present)
(1) Acetyl-CoA <=> Pyruvate. Reaction R01196 or R10866. No gene is listed for this step.
(2) Pyruvate <=> Phosphoenolpyruvate. ATP + Pyruvate + H2O <=> AMP + Phosphoenolpyruvate + Orthophosphate (R00199, EC 2.7.9.2). Catalysed by pyruvate, water dikinase: ppsA (LAD35_13870), LAD35_17070.
(3) Phosphoenolpyruvate <=> Oxaloacetate. Orthophosphate + Oxaloacetate <=> H2O + Phosphoenolpyruvate + CO2 (R00345, EC 4.1.1.31). Catalysed by phosphoenolpyruvate carboxylase: ppc (LAD35_14775).
(4) Oxaloacetate <=> (S)-Malate. Reaction R00342 (LAD35_06395), as in step 10 of module M00009.
(5) (S)-Malate <=> Fumarate. Reaction R01082 (LAD35_15810, fumC), as in step 9 of module M00009.
(6) Fumarate <=> Succinate. Reaction R02164 (sdhA, LAD35_06370, sdhC, sdhD), as in step 8 of module M00009.
(7) Succinate <=> Succinyl-CoA. Reaction R00405 (sucD, sucC), as in step 7 of module M00009.
(8) Succinyl-CoA <=> 2-Oxoglutarate. Reaction R01197. No gene is listed for this step.
(9) 2-Oxoglutarate <=> Isocitrate. Reaction R00267 (icd, LAD35_13420), as in step 3 of module M00009.
(10) Isocitrate <=> cis-Aconitate. Reaction R01900 (acnB, LAD35_05390), as in step 2 of module M00009.
(11) cis-Aconitate <=> Citrate. Reaction R01325 (acnB, LAD35_05390), as in step 2 of module M00009.
(12) Citrate <=> (3S)-Citryl-CoA. Reaction R01322. No gene is listed for this step.
(13) (3S)-Citryl-CoA <=> Oxaloacetate + Acetyl-CoA. Reaction R00354. No gene is listed for this step.

Pimeloyl-ACP biosynthesis, BioC-BioH pathway, malonyl-ACP => pimeloyl-ACP (module M00572, partly present)
(1) Malonyl-[acyl-carrier protein] <=> Malonyl-[acp] methyl ester. S-Adenosyl-L-methionine + Malonyl-[acyl-carrier protein] <=> S-Adenosyl-L-homocysteine + Malonyl-[acp] methyl ester (R09543, EC 2.1.1.197). Catalysed by malonyl-CoA O-methyltransferase: LAD35_03955.
(2) Malonyl-[acp] methyl ester <=> 3-Ketoglutaryl-[acp] methyl ester. Malonyl-[acp] methyl ester + Malonyl-[acyl-carrier protein] <=> 3-Ketoglutaryl-[acp] methyl ester + CO2 + Acyl-carrier protein (R10115, EC 2.3.1.179, 2.3.1.41). Catalysed by 3-oxoacyl-[acyl-carrier-protein] synthase I: fabB; 3-oxoacyl-[acyl-carrier-protein] synthase II: fabF.
(3) 3-Ketoglutaryl-[acp] methyl ester <=> 3-Hydroxyglutaryl-[acp] methyl ester. 3-Ketoglutaryl-[acp] methyl ester + NADPH + H+ <=> 3-Hydroxyglutaryl-[acp] methyl ester + NADP+ (R10116, EC 1.1.1.100). Catalysed by 3-oxoacyl-[acyl-carrier protein] reductase: LAD35_01470, LAD35_05195, LAD35_09910, fabG.
(4) 3-Hydroxyglutaryl-[acp] methyl ester <=> Enoylglutaryl-[acp] methyl ester. 3-Hydroxyglutaryl-[acp] methyl ester <=> Enoylglutaryl-[acp] methyl ester + H2O (R10117, EC 4.2.1.59). Catalysed by 3-hydroxyacyl-[acyl-carrier-protein] dehydratase: fabZ.
(5) Enoylglutaryl-[acp] methyl ester <=> Glutaryl-[acp] methyl ester. Enoylglutaryl-[acp] methyl ester + NADPH + H+ <=> Glutaryl-[acp] methyl ester + NADP+ (R10118, EC 1.3.1.10). Catalysed by enoyl-[acyl-carrier protein] reductase I: fabI.
(6) Glutaryl-[acp] methyl ester <=> 3-Ketopimeloyl-[acp] methyl ester. Glutaryl-[acp] methyl ester + Malonyl-[acyl-carrier protein] <=> 3-Ketopimeloyl-[acp] methyl ester + CO2 + Acyl-carrier protein (R10119, EC 2.3.1.179, 2.3.1.41). Catalysed by 3-oxoacyl-[acyl-carrier-protein] synthase I: fabB; 3-oxoacyl-[acyl-carrier-protein] synthase II: fabF.
(7) 3-Ketopimeloyl-[acp] methyl ester <=> 3-Hydroxypimeloyl-[acp] methyl ester. 3-Ketopimeloyl-[acp] methyl ester + NADPH + H+ <=> 3-Hydroxypimeloyl-[acp] methyl ester + NADP+ (R10120, EC 1.1.1.100). Catalysed by 3-oxoacyl-[acyl-carrier protein] reductase: LAD35_01470, LAD35_05195, LAD35_09910, fabG.
(8) 3-Hydroxypimeloyl-[acp] methyl ester <=> Enoylpimeloyl-[acp] methyl ester. 3-Hydroxypimeloyl-[acp] methyl ester <=> Enoylpimeloyl-[acp] methyl ester + H2O (R10121, EC 4.2.1.59). Catalysed by 3-hydroxyacyl-[acyl-carrier-protein] dehydratase: fabZ.
(9) Enoylpimeloyl-[acp] methyl ester <=> Pimeloyl-[acyl-carrier protein] methyl ester. Enoylpimeloyl-[acp] methyl ester + NADPH + H+ <=> Pimeloyl-[acyl-carrier protein] methyl ester + NADP+ (R10122, EC 1.3.1.10). Catalysed by enoyl-[acyl-carrier protein] reductase I: fabI.
(10) Pimeloyl-[acyl-carrier protein] methyl ester <=> Pimeloyl-[acyl-carrier protein]. Reaction R09725. No gene is listed for this step.

C5 isoprenoid biosynthesis, non-mevalonate pathway (module M00096, partly present)
(1) D-Glyceraldehyde 3-phosphate + Pyruvate <=> 1-Deoxy-D-xylulose 5-phosphate. Pyruvate + D-Glyceraldehyde 3-phosphate <=> 1-Deoxy-D-xylulose 5-phosphate + CO2 (R05636, EC 2.2.1.7). Catalysed by 1-deoxy-D-xylulose-5-phosphate synthase: dxs (LAD35_14650).
(2) 1-Deoxy-D-xylulose 5-phosphate <=> 2-C-Methyl-D-erythritol 4-phosphate. 2-C-Methyl-D-erythritol 4-phosphate + NADP+ <=> 1-Deoxy-D-xylulose 5-phosphate + NADPH + H+ (R05688, EC 1.1.1.267). Catalysed by 1-deoxy-D-xylulose-5-phosphate reductoisomerase: ispC (LAD35_14130).
(3) 2-C-Methyl-D-erythritol 4-phosphate <=> 4-(Cytidine 5'-diphospho)-2-C-methyl-D-erythritol. 2-C-Methyl-D-erythritol 4-phosphate + CTP <=> 4-(Cytidine 5'-diphospho)-2-C-methyl-D-erythritol + Diphosphate (R05633, EC 2.7.7.60). Catalysed by 2-C-methyl-D-erythritol 4-phosphate cytidylyltransferase: LAD35_15315.
(4) 4-(Cytidine 5'-diphospho)-2-C-methyl-D-erythritol <=> 2-Phospho-4-(cytidine 5'-diphospho)-2-C-methyl-D-erythritol. 4-(Cytidine 5'-diphospho)-2-C-methyl-D-erythritol + ATP <=> 2-Phospho-4-(cytidine 5'-diphospho)-2-C-methyl-D-erythritol + ADP (R05634, EC 2.7.1.148). Catalysed by 4-diphosphocytidyl-2-C-methyl-D-erythritol kinase: ispE (LAD35_16850).
(5) 2-Phospho-4-(cytidine 5'-diphospho)-2-C-methyl-D-erythritol <=> 2-C-Methyl-D-erythritol 2,4-cyclodiphosphate. 2-Phospho-4-(cytidine 5'-diphospho)-2-C-methyl-D-erythritol <=> 2-C-Methyl-D-erythritol 2,4-cyclodiphosphate + CMP (R05637, EC 4.6.1.12). Catalysed by 2-C-methyl-D-erythritol 2,4-cyclodiphosphate synthase: ispF (LAD35_15310).
(6) 2-C-Methyl-D-erythritol 2,4-cyclodiphosphate <=> 1-Hydroxy-2-methyl-2-butenyl 4-diphosphate. 2-C-Methyl-D-erythritol 2,4-cyclodiphosphate + 2 Reduced ferredoxin <=> 1-Hydroxy-2-methyl-2-butenyl 4-diphosphate + H2O + 2 Oxidized ferredoxin (R08689, EC 1.17.7.1). Catalysed by (E)-4-hydroxy-3-methylbut-2-enyl-diphosphate synthase: ispG (LAD35_12670). Alternatively: 1-Hydroxy-2-methyl-2-butenyl 4-diphosphate + H2O + Oxidized flavodoxin <=> 2-C-Methyl-D-erythritol 2,4-cyclodiphosphate + Reduced flavodoxin (R10859, EC 1.17.7.3). Catalysed by (E)-4-hydroxy-3-methylbut-2-enyl-diphosphate synthase: ispG.
(7) 1-Hydroxy-2-methyl-2-butenyl 4-diphosphate <=> Isopentenyl diphosphate. 1-Hydroxy-2-methyl-2-butenyl 4-diphosphate + 2 Reduced ferredoxin + 2 H+ <=> Isopentenyl diphosphate + 2 Oxidized ferredoxin + H2O (R05884, EC 1.17.7.4). Catalysed by 4-hydroxy-3-methylbut-2-en-1-yl diphosphate reductase: ispH (LAD35_04420).
(8) Isopentenyl diphosphate <=> Dimethylallyl diphosphate. Reaction R01123. No gene is listed for this step.

Phenylacetate degradation, phenylaxetate => acetyl-CoA/succinyl-CoA (module M00878, partly present)
(1) Phenylacetic acid <=> Phenylacetyl-CoA. ATP + Phenylacetic acid + CoA <=> AMP + Diphosphate + Phenylacetyl-CoA (R02539, EC 6.2.1.30). Catalysed by phenylacetate-CoA ligase: paaF (LAD35_15745).
(2) Phenylacetyl-CoA <=> 2-(1,2-Epoxy-1,2-dihydrophenyl)acetyl-CoA. Phenylacetyl-CoA + Oxygen + NADPH + H+ <=> 2-(1,2-Epoxy-1,2-dihydrophenyl)acetyl-CoA + H2O + NADP+ (R09838, EC 1.14.13.149). Catalysed by ring-1,2-phenylacetyl-CoA epoxidase subunit PaaA: paaA (LAD35_15735); ring-1,2-phenylacetyl-CoA epoxidase subunit PaaB: paaB (LAD35_15730); ring-1,2-phenylacetyl-CoA epoxidase subunit PaaC: paaC (LAD35_15725); ring-1,2-phenylacetyl-CoA epoxidase subunit PaaD: paaJ (LAD35_15720); ring-1,2-phenylacetyl-CoA epoxidase subunit PaaE: paaK (LAD35_15715).
(3) 2-(1,2-Epoxy-1,2-dihydrophenyl)acetyl-CoA <=> 2-Oxepin-2(3H)-ylideneacetyl-CoA (R09837, EC 5.3.3.18). Catalysed by 2-(1,2-epoxy-1,2-dihydrophenyl)acetyl-CoA isomerase: paaG (LAD35_15755), LAD35_18035.
(4) 2-Oxepin-2(3H)-ylideneacetyl-CoA <=> 3-Oxo-5,6-dehydrosuberyl-CoA semialdehyde. Reaction R09836. No gene is listed for this step.
(5) 3-Oxo-5,6-dehydrosuberyl-CoA semialdehyde <=> 3-Oxo-5,6-dehydrosuberyl-CoA. Reaction R09820. No gene is listed for this step.
(6) 3-Oxo-5,6-dehydrosuberyl-CoA <=> 5-Carboxy-2-pentenoyl-CoA. 3-Oxo-5,6-dehydrosuberyl-CoA + CoA <=> 5-Carboxy-2-pentenoyl-CoA + Acetyl-CoA (R09839, EC 2.3.1.223). Catalysed by 2-(1,2-epoxy-1,2-dihydrophenyl)acetyl-CoA isomerase: paaG, LAD35_18035.
(7) 5-Carboxy-2-pentenoyl-CoA <=> (3S)-3-Hydroxyadipyl-CoA. 5-Carboxy-2-pentenoyl-CoA + H2O <=> (3S)-3-Hydroxyadipyl-CoA (R06942, EC 4.2.1.17). Catalysed by enoyl-CoA hydratase: LAD35_03520.
(8) (3S)-3-Hydroxyadipyl-CoA <=> 3-Oxoadipyl-CoA. (3S)-3-Hydroxyadipyl-CoA + NAD+ <=> 3-Oxoadipyl-CoA + NADH + H+ (R06941, EC 1.1.1.157). Catalysed by 3-hydroxybutyryl-CoA dehydrogenase: LAD35_20550.
(9) 3-Oxoadipyl-CoA <=> Succinyl-CoA. Succinyl-CoA + Acetyl-CoA <=> CoA + 3-Oxoadipyl-CoA (R00829, EC 2.3.1.16). Catalysed by acetyl-CoA acyltransferase: LAD35_16560, LAD35_20935, LAD35_21840.

Formaldehyde assimilation, serine pathway (module M00346, partly present)
(1) Glycine <=> L-Serine. 5,10-Methylenetetrahydrofolate + Glycine + H2O <=> Tetrahydrofolate + L-Serine (R00945, EC 2.1.2.1). Catalysed by glycine hydroxymethyltransferase: LAD35_14220.
(2) L-Serine <=> Hydroxypyruvate. Reaction R00588. No gene is listed for this step.
(3) Hydroxypyruvate <=> D-Glycerate. D-Glycerate + NAD+ <=> Hydroxypyruvate + NADH + H+ (R01388, EC 1.1.1.81). Catalysed by glyoxylate/hydroxypyruvate/2-ketogluconate reductase: LAD35_08530; glyoxylate/hydroxypyruvate reductase: LAD35_02920.
(4) D-Glycerate <=> 2-Phospho-D-glycerate. D-Glycerate + ATP <=> 2-Phospho-D-glycerate + ADP (R08572, EC 2.7.1.165). Catalysed by glycerate 2-kinase: LAD35_18055.
(5) 2-Phospho-D-glycerate <=> Phosphoenolpyruvate. Reaction R00658 (eno), as in step 2 of module M00003.
(6) Phosphoenolpyruvate <=> Oxaloacetate. Reaction R00345 (ppc), as in step 3 of module M00173.
(7) Oxaloacetate <=> (S)-Malate. Reaction R00342 (LAD35_06395), as in step 10 of module M00009.
(8) (S)-Malate <=> L-Malyl-CoA. Reaction R01256. No gene is listed for this step.
(9) L-Malyl-CoA <=> Glyoxylate. Reaction R00473. No gene is listed for this step.
(10) Glyoxylate <=> Glycine. Reaction R00588. No gene is listed for this step.

De novo pyrimidine biosynthesis, glutamine (+ PRPP) => UMP (module M00051, partly present)
(1) L-Glutamine <=> Carbamoyl phosphate. 2 ATP + L-Glutamine + HCO3- + H2O <=> 2 ADP + Orthophosphate + L-Glutamate + Carbamoyl phosphate (R00575, EC 6.3.5.5). Catalysed by carbamoyl-phosphate synthase large subunit: carB (LAD35_14070); carbamoyl-phosphate synthase small subunit: carA (LAD35_14080).
(2) Carbamoyl phosphate <=> N-Carbamoyl-L-aspartate. Carbamoyl phosphate + L-Aspartate <=> Orthophosphate + N-Carbamoyl-L-aspartate (R01397, EC 2.1.3.2). Catalysed by aspartate carbamoyltransferase catalytic subunit: LAD35_21215.
(3) N-Carbamoyl-L-aspartate <=> (S)-Dihydroorotate. (S)-Dihydroorotate + H2O <=> N-Carbamoyl-L-aspartate (R01993, EC 3.5.2.3). Catalysed by dihydroorotase: pyrC (LAD35_18515).
(4) (S)-Dihydroorotate <=> Orotate. (S)-Dihydroorotate + Quinone <=> Orotate + Hydroquinone (R01868, EC 1.3.5.2). Catalysed by dihydroorotate dehydrogenase: LAD35_10145.
(5) Orotate + 5-Phospho-alpha-D-ribose 1-diphosphate <=> Orotidine 5'-phosphate. Orotidine 5'-phosphate + Diphosphate <=> Orotate + 5-Phospho-alpha-D-ribose 1-diphosphate (R01870, EC 2.4.2.10). Catalysed by orotate phosphoribosyltransferase: pyrE (LAD35_01740).
(6) Orotidine 5'-phosphate <=> UMP. Orotidine 5'-phosphate <=> UMP + CO2 (R00965, EC 4.1.1.23). Catalysed by orotidine-5'-phosphate decarboxylase: pyrF (LAD35_19415).

Leucine degradation, leucine => acetoacetate + acetyl-CoA (module M00036, partly present)
(1) L-Leucine <=> 4-Methyl-2-oxopentanoate. L-Leucine + 2-Oxoglutarate <=> 4-Methyl-2-oxopentanoate + L-Glutamate (R01090, EC 2.6.1.42). Catalysed by branched-chain amino acid aminotransferase: LAD35_01250.
(2) 4-Methyl-2-oxopentanoate + Enzyme N6-(lipoyl)lysine => [Dihydrolipoyllysine-residue (2-methylpropanoyl)transferase] S-(3-methylbutanoyl)dihydrolipoyllysine. Reaction R07601 then R07602. No gene is listed for this step.
(3) [Dihydrolipoyllysine-residue (2-methylpropanoyl)transferase] S-(3-methylbutanoyl)dihydrolipoyllysine <=> 3-Methylbutanoyl-CoA + Enzyme N6-(dihydrolipoyl)lysine. Reaction R04097. No gene is listed for this step.
(4) Enzyme N6-(dihydrolipoyl)lysine <=> Enzyme N6-(lipoyl)lysine. Reaction R07618 (lpdA), as in step 6 of module M00009.
(5) From the product of step 3: 3-Methylbutanoyl-CoA <=> 3-Methylcrotonyl-CoA. 3-Methylbutanoyl-CoA + FAD <=> 3-Methylcrotonyl-CoA + FADH2 (R04095, EC 1.3.8.4, 1.3.8.7). Catalysed by acyl-CoA dehydrogenase: LAD35_00910, LAD35_12235, LAD35_19795, LAD35_20685, LAD35_21540; isovaleryl-CoA dehydrogenase: LAD35_02765.
(6) 3-Methylcrotonyl-CoA <=> 3-Methylglutaconyl-CoA. ATP + 3-Methylcrotonyl-CoA + HCO3- <=> ADP + Orthophosphate + 3-Methylglutaconyl-CoA (R04138, EC 6.4.1.4). Catalysed by 3-methylcrotonyl-CoA carboxylase alpha subunit: LAD35_02915; 3-methylcrotonyl-CoA carboxylase beta subunit: LAD35_02900.
(7) 3-Methylglutaconyl-CoA <=> (S)-3-Hydroxy-3-methylglutaryl-CoA. (S)-3-Hydroxy-3-methylglutaryl-CoA <=> 3-Methylglutaconyl-CoA + H2O (R02085, EC 4.2.1.18). Catalysed by methylglutaconyl-CoA hydratase: LAD35_02905.
(8) (S)-3-Hydroxy-3-methylglutaryl-CoA <=> Acetoacetate. (S)-3-Hydroxy-3-methylglutaryl-CoA <=> Acetyl-CoA + Acetoacetate (R01360, EC 4.1.3.4). Catalysed by hydroxymethylglutaryl-CoA lyase: LAD35_02925, LAD35_06200.

NAD biosynthesis, tryptophan => quinolinate => NAD (module M00912, partly present)
(1) L-Tryptophan <=> L-Formylkynurenine. L-Tryptophan + Oxygen <=> L-Formylkynurenine (R00678, EC 1.13.11.11). Catalysed by tryptophan 2,3-dioxygenase: kynA (LAD35_05410).
(2) L-Formylkynurenine <=> L-Kynurenine. L-Formylkynurenine + H2O <=> Formate + L-Kynurenine (R01959, EC 3.5.1.9). Catalysed by arylformamidase: kynB (LAD35_05450).
(3) L-Kynurenine <=> 3-Hydroxy-L-kynurenine. Reaction R01960. No gene is listed for this step.
(4) 3-Hydroxy-L-kynurenine <=> 3-Hydroxyanthranilate. 3-Hydroxy-L-kynurenine + H2O <=> 3-Hydroxyanthranilate + L-Alanine (R02668, EC 3.7.1.3). Catalysed by kynureninase: kynU (LAD35_05445).
(5) 3-Hydroxyanthranilate <=> 2-Amino-3-carboxymuconate semialdehyde. Reaction R02665. No gene is listed for this step.
(6) 2-Amino-3-carboxymuconate semialdehyde <=> Quinolinate. Quinolinate + H2O <=> 2-Amino-3-carboxymuconate semialdehyde (R04293). Non-enzymatic.
(7) Quinolinate <=> Nicotinate D-ribonucleotide. Nicotinate D-ribonucleotide + Diphosphate + CO2 <=> Quinolinate + 5-Phospho-alpha-D-ribose 1-diphosphate (R03348, EC 2.4.2.19). Catalysed by nicotinate-nucleotide pyrophosphorylase (carboxylating): nadC (LAD35_03560).
(8) Nicotinate D-ribonucleotide <=> Deamino-NAD+. ATP + Nicotinate D-ribonucleotide <=> Diphosphate + Deamino-NAD+ (R03005, EC 2.7.7.1). Catalysed by bifunctional NMN adenylyltransferase/nudix hydrolase: LAD35_17660.
(9) Deamino-NAD+ <=> NAD+. ATP + Deamino-NAD+ + L-Glutamine + H2O <=> AMP + Diphosphate + NAD+ + L-Glutamate (R00257, EC 6.3.5.1). Catalysed by NAD+ synthase (glutamine-hydrolysing): LAD35_13390, LAD35_17655.

Thiamine biosynthesis, prokaryotes, AIR (+ DXP/glycine) => TMP/TPP (module M00895, partly present)
(1) Sulfur-carrier protein <=> Adenylyl-[sulfur-carrier protein]. Reaction R07459. No gene is listed for this step.
(2) Adenylyl-[sulfur-carrier protein] <=> Thiocarboxy-[sulfur-carrier protein]. Reaction R07461. No gene is listed for this step.
(3) New starting compound: Glycine <=> Iminoglycine. Glycine + Oxygen <=> Iminoglycine + Hydrogen peroxide (R07463, EC 1.4.3.19). Catalysed by glycine oxidase: LAD35_10610.
(4) 1-Deoxy-D-xylulose 5-phosphate + Iminoglycine + Thiocarboxy-[sulfur-carrier protein] <=> 2-[(2R,5Z)-2-Carboxy-4-methylthiazol-5(2H)-ylidene]ethyl phosphate. 1-Deoxy-D-xylulose 5-phosphate + Iminoglycine + Thiocarboxy-[sulfur-carrier protein] <=> 2-[(2R,5Z)-2-Carboxy-4-methylthiazol-5(2H)-ylidene]ethyl phosphate + Sulfur-carrier protein + 2 H2O (R10247, EC 2.8.1.10). Catalysed by thiazole synthase: LAD35_10620.
(5) 2-[(2R,5Z)-2-Carboxy-4-methylthiazol-5(2H)-ylidene]ethyl phosphate <=> 2-(2-Carboxy-4-methylthiazol-5-yl)ethyl phosphate. Reaction R09977. No gene is listed for this step.
(6) New starting compound: Aminoimidazole ribotide <=> 4-Amino-2-methyl-5-(phosphooxymethyl)pyrimidine. Aminoimidazole ribotide + S-Adenosyl-L-methionine <=> 4-Amino-2-methyl-5-(phosphooxymethyl)pyrimidine + 5'-Deoxyadenosine + L-Methionine + Formate + CO (R03472, EC 4.1.99.17). Catalysed by phosphomethylpyrimidine synthase: thiC (LAD35_06115).
(7) 4-Amino-2-methyl-5-(phosphooxymethyl)pyrimidine <=> 4-Amino-5-hydroxymethyl-2-methylpyrimidine diphosphate. ATP + 4-Amino-2-methyl-5-(phosphooxymethyl)pyrimidine <=> ADP + 4-Amino-5-hydroxymethyl-2-methylpyrimidine diphosphate (R04509, EC 2.7.4.7). Catalysed by hydroxymethylpyrimidine/phosphomethylpyrimidine kinase: LAD35_03610, thiD (LAD35_10605).
(8) 4-Amino-5-hydroxymethyl-2-methylpyrimidine diphosphate + 2-(2-Carboxy-4-methylthiazol-5-yl)ethyl phosphate <=> Thiamin monophosphate. 4-Amino-5-hydroxymethyl-2-methylpyrimidine diphosphate + 2-(2-Carboxy-4-methylthiazol-5-yl)ethyl phosphate <=> Thiamin monophosphate + Diphosphate + CO2 (R10712, EC 2.5.1.3). Catalysed by thiamine-phosphate pyrophosphorylase: LAD35_10625.
(9) Thiamin monophosphate <=> Thiamin diphosphate. ATP + Thiamin monophosphate <=> ADP + Thiamin diphosphate (R00617, EC 2.7.4.16). Catalysed by thiamine-monophosphate kinase: thiL (LAD35_21035).

NAD biosynthesis, aspartate => quinolinate => NAD (module M00115, partly present)
(1) L-Aspartate <=> Iminoaspartate. L-Aspartate + NAD+ <=> Iminoaspartate + NADH + H+ (R07410, EC 1.4.1.21). Catalysed by aspartate dehydrogenase: LAD35_19225. Alternatively: L-Aspartate + NADP+ <=> Iminoaspartate + NADPH + H+ (R07407, EC 1.4.1.21). Catalysed by aspartate dehydrogenase: LAD35_19225.
(2) Iminoaspartate <=> Quinolinate. Reaction R04292. No gene is listed for this step.
(3) Quinolinate <=> Nicotinate D-ribonucleotide. Reaction R03348 (nadC), as in step 7 of module M00912.
(4) Nicotinate D-ribonucleotide <=> Deamino-NAD+. Reaction R03005 (LAD35_17660), as in step 8 of module M00912.
(5) Deamino-NAD+ <=> NAD+. Reaction R00257 (LAD35_13390, LAD35_17655), as in step 9 of module M00912.

Ubiquinone biosynthesis, prokaryotes, chorismate (+ polyprenyl-PP) => ubiquinol (module M00117, partly present)
(1) Chorismate <=> 4-Hydroxybenzoate. Reaction R01302. No gene is listed for this step.
(2) 4-Hydroxybenzoate + all-trans-Polyprenyl diphosphate <=> 4-Hydroxy-3-polyprenylbenzoate. all-trans-Polyprenyl diphosphate + 4-Hydroxybenzoate <=> 4-Hydroxy-3-polyprenylbenzoate + Diphosphate (R05000, EC 2.5.1.39). Catalysed by 4-hydroxybenzoate polyprenyltransferase: ubiA (LAD35_21210).
(3) 4-Hydroxy-3-polyprenylbenzoate <=> 2-Polyprenylphenol. Reaction R04985. No gene is listed for this step.
(4) 2-Polyprenylphenol <=> 2-Polyprenyl-6-hydroxyphenol. Reaction R08768. No gene is listed for this step.
(5) 2-Polyprenyl-6-hydroxyphenol <=> 2-Polyprenyl-6-methoxyphenol. 2-Polyprenyl-6-hydroxyphenol + S-Adenosyl-L-methionine <=> 2-Polyprenyl-6-methoxyphenol + S-Adenosyl-L-homocysteine (R08769, EC 2.1.1.222). Catalysed by 2-polyprenyl-6-hydroxyphenyl methylase / 3-demethylubiquinone-9 3-methyltransferase: ubiG (LAD35_13695).
(6) 2-Polyprenyl-6-methoxyphenol <=> 2-Methoxy-6-all-trans-polyprenyl-1,4-benzoquinol. Reaction R12658. No gene is listed for this step.
(7) 2-Methoxy-6-all-trans-polyprenyl-1,4-benzoquinol <=> 5-Methoxy-2-methyl-3-(all-trans-polyprenyl)benzene-1,4-diol. S-Adenosyl-L-methionine + 2-Methoxy-6-all-trans-polyprenyl-1,4-benzoquinol <=> S-Adenosyl-L-homocysteine + 5-Methoxy-2-methyl-3-(all-trans-polyprenyl)benzene-1,4-diol (R09737, EC 2.1.1.201). Catalysed by demethylmenaquinone methyltransferase / 2-methoxy-6-polyprenyl-1,4-benzoquinol methylase: ubiE (LAD35_16995).
(8) 5-Methoxy-2-methyl-3-(all-trans-polyprenyl)benzene-1,4-diol <=> 3-Demethylubiquinol. 5-Methoxy-2-methyl-3-(all-trans-polyprenyl)benzene-1,4-diol + Reduced acceptor + Oxygen <=> 3-Demethylubiquinol + Acceptor + H2O (R12067, EC 1.14.99.60). Catalysed by 3-demethoxyubiquinol 3-hydroxylase: coq7 (LAD35_17880).
(9) 3-Demethylubiquinol <=> Ubiquinol. S-Adenosyl-L-methionine + 3-Demethylubiquinol <=> S-Adenosyl-L-homocysteine + Ubiquinol (R12657, EC 2.1.1.64). Catalysed by 2-polyprenyl-6-hydroxyphenyl methylase / 3-demethylubiquinone-9 3-methyltransferase: ubiG.

Pyridoxal phosphate biosynthesis, erythrose-4P => pyridoxal-P (module M00124, partly present)
(1) D-Erythrose 4-phosphate <=> 4-Phospho-D-erythronate. Reaction R01825. No gene is listed for this step.
(2) 4-Phospho-D-erythronate <=> 2-Oxo-3-hydroxy-4-phosphobutanoate. Reaction R04210. No gene is listed for this step.
(3) 2-Oxo-3-hydroxy-4-phosphobutanoate <=> O-Phospho-4-hydroxy-L-threonine. O-Phospho-4-hydroxy-L-threonine + 2-Oxoglutarate <=> 2-Oxo-3-hydroxy-4-phosphobutanoate + L-Glutamate (R05085, EC 2.6.1.52). Catalysed by phosphoserine aminotransferase: serC.
(4) O-Phospho-4-hydroxy-L-threonine <=> 2-Amino-3-oxo-4-phosphonooxybutyrate. O-Phospho-4-hydroxy-L-threonine + NAD+ <=> 2-Amino-3-oxo-4-phosphonooxybutyrate + NADH + H+ (R05681, EC 1.1.1.262). Catalysed by 4-hydroxythreonine-4-phosphate dehydrogenase: pdxA (LAD35_17220).
(5) 2-Amino-3-oxo-4-phosphonooxybutyrate <=> 3-Amino-2-oxopropyl phosphate. 2-Amino-3-oxo-4-phosphonooxybutyrate <=> 3-Amino-2-oxopropyl phosphate + CO2 (R07406, EC 1.1.1.262). Catalysed by 4-hydroxythreonine-4-phosphate dehydrogenase: pdxA.
(6) 3-Amino-2-oxopropyl phosphate <=> Pyridoxine phosphate. 3-Amino-2-oxopropyl phosphate + 1-Deoxy-D-xylulose 5-phosphate <=> Pyridoxine phosphate + Orthophosphate + 2 H2O (R05838, EC 2.6.99.2). Catalysed by pyridoxine 5-phosphate synthase: LAD35_04500.
(7) Pyridoxine phosphate <=> Pyridoxal phosphate. Pyridoxine phosphate + Oxygen <=> Hydrogen peroxide + Pyridoxal phosphate (R00278, EC 1.4.3.5). Catalysed by pyridoxamine 5'-phosphate oxidase: pdxH (LAD35_09745).

Purine degradation, xanthine => urea (module M00546, partly present)
(1) Xanthine <=> Urate. Reaction R02103 (xdhA, xdhB), as in step 7 of module M00958.
(2) Urate <=> 5-Hydroxyisourate. Urate + NADH + H+ + Oxygen <=> 5-Hydroxyisourate + NAD+ + H2O (R09514, EC 1.14.13.113). Catalysed by FAD-dependent urate hydroxylase: LAD35_01315.
(3) 5-Hydroxyisourate <=> 5-Hydroxy-2-oxo-4-ureido-2,5-dihydro-1H-imidazole-5-carboxylate. 5-Hydroxyisourate + H2O <=> 5-Hydroxy-2-oxo-4-ureido-2,5-dihydro-1H-imidazole-5-carboxylate (R06601, EC 3.5.2.17). Catalysed by 5-hydroxyisourate hydrolase: LAD35_03480, uraH (LAD35_03485), uraH (LAD35_05260).
(4) 5-Hydroxy-2-oxo-4-ureido-2,5-dihydro-1H-imidazole-5-carboxylate <=> (S)-Allantoin. 5-Hydroxy-2-oxo-4-ureido-2,5-dihydro-1H-imidazole-5-carboxylate <=> (S)-Allantoin + CO2 (R06604, EC 4.1.1.97). Catalysed by 2-oxo-4-hydroxy-4-carboxy-5-ureidoimidazoline decarboxylase: uraD (LAD35_03465).
(5) (S)-Allantoin <=> Allantoate. (S)-Allantoin + H2O <=> Allantoate (R02425, EC 3.5.2.5). Catalysed by allantoinase: puuE (LAD35_05250).
(6) Allantoate <=> Urea. Reaction R02422. No gene is listed for this step.

Homoprotocatechuate degradation, homoprotocatechuate => 2-oxohept-3-enedioate (module M00533, partly present)
(1) 3,4-Dihydroxyphenylacetate <=> 2-Hydroxy-5-carboxymethylmuconate semialdehyde. Reaction R03303. No gene is listed for this step.
(2) 2-Hydroxy-5-carboxymethylmuconate semialdehyde <=> 5-Carboxymethyl-2-hydroxymuconate. 2-Hydroxy-5-carboxymethylmuconate semialdehyde + NAD+ + H2O <=> 5-Carboxymethyl-2-hydroxymuconate + NADH + H+ (R04418, EC 1.1.1.312, 1.2.1.60). Catalysed by 5-carboxymethyl-2-hydroxymuconic-semialdehyde dehydrogenase: hpaE (LAD35_15660); 2-hydroxy-4-carboxymuconate semialdehyde hemiacetal dehydrogenase: LAD35_20145.
(3) 5-Carboxymethyl-2-hydroxymuconate <=> 5-Carboxy-2-oxohept-3-enedioate (R04379, EC 5.3.3.10). Catalysed by 5-carboxymethyl-2-hydroxymuconate isomerase: LAD35_04295, LAD35_15680.
(4) 5-Carboxy-2-oxohept-3-enedioate <=> 2-Hydroxyhepta-2,4-dienedioate. 5-Carboxy-2-oxohept-3-enedioate <=> 2-Hydroxyhepta-2,4-dienedioate + CO2 (R04380, EC 4.1.1.68). Catalysed by 5-oxopent-3-ene-1,2,5-tricarboxylate decarboxylase / 2-hydroxyhepta-2,4-diene-1,7-dioate isomerase: LAD35_15650, LAD35_15655.
